EMBL GEMs Streptococcus intermedius B196: Cysteine Metabolism
Organism: Streptococcus intermedius B196
10 reactions and 6 genes.
The model file names no subsystems; reactions are grouped by the subsystem or pathway that their identifiers have in BiGG, VMH, KEGG or MetaCyc, so a group may be only a fragment of its pathway.

- Cys-Gly + H2O -> L-Cysteine + Glycine in the cytosol. Alanyl aminopeptidase (cys-gly) (EC 3.4.13.18), encoded by WP_020998473.1 or WP_021002546.1.
- O-Acetyl-L-serine + Reduced thioredoxin + Thiosulfate <-> Acetate + L-Cysteine + H+ + Sulfite + Oxidized thioredoxin in the cytosol. Cysteine synthase  Thiosulfate (EC 2.5.1.47, 2.5.1.49, 4.2.99.8), encoded by WP_020998972.1.
- L-Cysteine -> L-Alanine + Sulfur in the cytosol. Cysteine desulfurase, encoded by WP_020998473.1.
- H2O + Adenosine 3',5'-bisphosphate -> AMP + Phosphate in the cytosol. 3',5'-bisphosphate nucleotidase (EC 3.1.3.7), no gene assigned.
- ATP + GTP + H2O + Sulfate -> Adenosine 5'-phosphosulfate + GDP + Phosphate + Diphosphate in the cytosol. Sulfate adenyltransferase (EC 2.7.7.4), encoded by tuf.
- Adenosine 5'-phosphosulfate + ATP -> ADP + H+ + 3'-Phosphoadenylyl sulfate in the cytosol. Adenylyl-sulfate kinase (EC 2.7.1.25), encoded by WP_021003306.1.
- Acetyl-CoA + L-Serine <-> O-Acetyl-L-serine + CoA in the cytosol. Serine O-acetyltransferase (EC 2.3.1.30), encoded by cysE.
- O-Acetyl-L-serine + Hydrogen sulfide -> Acetate + L-Cysteine + H+ in the cytosol. Cysteine synthase (EC 2.5.1.65), encoded by WP_020998972.1.
- O-Acetyl-L-serine + Hydrogen sulfide -> Acetate + L-Cysteine in the cytosol. Cysteine synthase (EC 2.5.1.47, 2.5.1.65), encoded by WP_020998972.1.
- O-Acetyl-L-serine + Thiosulfate -> Acetate + S-Sulfo-L-cysteine in the cytosol. O-acetyl-L-serine sulfhydrylase (EC 2.5.1.47), encoded by WP_020998972.1.

Genes: WP_021003306.1, WP_020998972.1, WP_020998473.1, WP_021002546.1, tuf, cysE